One subsystem of 31753 (SBRG/Pseudomonas_putida_GEMs), a genome-scale metabolic model of an organism or community that the file does not name: 41 reactions and 53 genes.
The model file names no subsystems; reactions are grouped by the subsystem or pathway that their identifiers have in BiGG, VMH, KEGG or MetaCyc, so a group may be only a fragment of its pathway.

1. acetylornithine deacetylase, EC 3.5.1.16
   N2-Acetyl-L-ornithine + H2O => Acetate + Ornithine  (cytosol)
   Genes: PP_1346 or 12633_05311

2. ornithine carbamoyltransferase irreversible, EC 2.1.3.3
   Carbamoyl phosphate + Ornithine => L-Citrulline + H+ + Phosphate  (cytosol)
   Genes: PP_1079 and PP_1000

3. argininosuccinate synthase, EC 6.3.4.5
   L-Aspartate + ATP + L-Citrulline => AMP + N(omega)-(L-Arginino)succinate + H+ + Diphosphate  (cytosol)
   Genes: PP_1088

4. argininosuccinate lyase, EC 4.3.2.1
   N(omega)-(L-Arginino)succinate <=> L-Arginine + Fumarate  (cytosol)
   Genes: PP_0184 or 12633_00184

5. arginine decarboxylase, EC 4.1.1.19
   L-Arginine + H+ => Agmatine + CO2  (cytosol)
   Genes: PP_0567

6. agmatinase, EC 3.5.3.11
   Agmatine + H2O => Putrescine + Urea  (cytosol)
   Genes: 12633_01734

7. Putrescine Transaminase, EC 2.6.1.29
   2-Oxoglutarate + Putrescine => 4-Aminobutanal + L-Glutamate  (cytosol)
   Genes: PP_5182

8. Aminobutyraldehyde dehydrogenase, EC 1.2.1.19
   4-Aminobutanal + H2O + NAD+ => 4-Aminobutanoate + 2 H+ + NADH  (cytosol)
   Genes: PP_5278 or 31800_01209

9. 4 aminobutyrate transaminase, EC 2.6.1.19
   4-Aminobutanoate + 2-Oxoglutarate => L-Glutamate + Succinic semialdehyde  (cytosol)
   Genes: PP_0214 or PP_4108

10. N acetylglutamate synthase, EC 2.3.1.1
   Acetyl-CoA + L-Glutamate => N-Acetyl-L-glutamate + CoA + H+  (cytosol)
   Genes: PP_5185

11. acetylglutamate kinase, EC 2.7.2.8
   N-Acetyl-L-glutamate + ATP => N-Acetyl-L-glutamyl 5-phosphate + ADP  (cytosol)
   Genes: PP_5289

12. N acetyl g glutamyl phosphate reductase, EC 1.2.1.38
   N-Acetyl-L-glutamate 5-semialdehyde + NADP+ + Phosphate <=> N-Acetyl-L-glutamyl 5-phosphate + H+ + NADPH  (cytosol)
   Genes: PP_3633 or PP_0432

13. acetylornithine transaminase, EC 2.6.1.11
   N2-Acetyl-L-ornithine + 2-Oxoglutarate <=> N-Acetyl-L-glutamate 5-semialdehyde + L-Glutamate  (cytosol)
   Genes: PP_4481 or 31800_01544 or 12633_00407 or 12633_04023 or 12633_04722

14. glutamate 5 kinase, EC 2.7.2.11
   ATP + L-Glutamate => ADP + L-Glutamate 5-phosphate  (cytosol)
   Genes: PP_0691

15. glutamate 5 semialdehyde dehydrogenase, EC 1.2.1.41
   L-Glutamate 5-phosphate + H+ + NADPH => L-Glutamate 5-semialdehyde + NADP+ + Phosphate  (cytosol)
   Genes: 12633_04930

16. L glutamate 5 semialdehyde dehydratase spontaneous
   L-Glutamate 5-semialdehyde => 1-Pyrroline-5-carboxylate + H2O + H+  (cytosol)
   Genes: PP_s0001

17. pyrroline 5 carboxylate reductase, EC 1.5.1.2
   1-Pyrroline-5-carboxylate + 2 H+ + NADPH => NADP+ + L-Proline  (cytosol)
   Genes: 12633_05215

18. Proline oxidase  L proline  NAD, EC 1.5.1.2, 1.5.99.8
   NAD+ + L-Proline => 1-Pyrroline-5-carboxylate + 2 H+ + NADH  (cytosol)
   Genes: 12633_05065

19. 1 pyrroline 5 carboxylate dehydrogenase, EC 1.5.1.12
   1-Pyrroline-5-carboxylate + 2 H2O + NAD+ => L-Glutamate + H+ + NADH  (cytosol)
   Genes: putA

20. 2 keto 4 methylthiobutyrate transamination, EC 2.6.1.5, 2.6.1.57
   2-keto-4-methylthiobutyrate + L-Glutamate => 2-Oxoglutarate + L-Methionine  (cytosol)
   Genes: PP_3590 or PP_1972

21. Succinylornithine transaminase, EC 2.6.1.81
   2-Oxoglutarate + N2-Succinyl-L-ornithine => L-Glutamate + N2-Succinyl-L-glutamate 5-semialdehyde  (cytosol)
   Genes: PP_4481

22. Succinylglutamic semialdehyde dehydrogenase, EC 1.2.1.71
   H2O + NAD+ + N2-Succinyl-L-glutamate 5-semialdehyde => 2 H+ + NADH + N2-Succinyl-L-glutamate  (cytosol)
   Genes: PP_4478

23. Succinylglutamate desuccinylase, EC 3.5.1.96
   H2O + N2-Succinyl-L-glutamate => L-Glutamate + Succinate  (cytosol)
   Genes: 12633_04017

24. Proline dehydrogenase, EC 1.5.99.8
   FAD + L-Proline => 1-Pyrroline-5-carboxylate + FADH2 + H+  (cytosol)
   Genes: putA

25. succinate semialdehyde dehydrogenase NAD, EC 1.2.1.24
   H2O + NAD+ + Succinic semialdehyde => 2 H+ + NADH + Succinate  (cytosol)
   Genes: PP_3151

26. succinate semialdehyde dehydrogenase NADP, EC 1.2.1.16
   H2O + NADP+ + Succinic semialdehyde => 2 H+ + NADPH + Succinate  (cytosol)
   Genes: PP_0213 or PP_3151 or 12633_05376

27. Spermidine synthase, EC 2.5.1.16
   S-Adenosylmethioninamine + Putrescine => 5-Methylthioadenosine + H+ + Spermidine  (cytosol)
   Genes: 12633_02261

28. L Arginine pyruvate transaminase, EC 2.6.1.84
   L-Arginine + Pyruvate <=> 2-Oxoarginine + L-Alanine  (cytosol)
   Genes: 12633_03253

29. Oxoarginine decarboxylase, EC 4.1.1.75
   2-Oxoarginine + H+ => CO2 + 4-Guanidinobutanal  (cytosol)
   Genes: PP_1394 or PP_3723

30. 4 Guanidinobutanoate, EC 1.2.1.54
   4-Guanidinobutanal + H2O + NAD+ => 4 Guanidinobutanoate + 2 H+ + NADH  (cytosol)
   Genes: PP_5278

31. 4 guanidinobutanoate amidinohydrolase, EC 3.5.3.7
   4 Guanidinobutanoate + H2O => 4-Aminobutanoate + Urea  (cytosol)
   Genes: PP_4523

32. Arginine succinyltransferase, EC 2.3.1.109
   L-Arginine + Succinyl-CoA => CoA + H+ + N2-Succinyl-L-arginine  (cytosol)
   Genes: 12633_04022

33. Succinylarginine dihydrolase, EC 2.6.1.69
   2 H2O + 2 H+ + N2-Succinyl-L-arginine => CO2 + 2 Ammonium + N2-Succinyl-L-ornithine  (cytosol)
   Genes: PP_4477

34. Arginine deiminase, EC 3.5.3.6
   L-Arginine + H2O => L-Citrulline + Ammonium  (cytosol)
   Genes: 12633_01023 or 12633_03262

35. ornithine carbamoyltransferase catabolic, EC 2.1.3.3
   L-Citrulline + H+ + Phosphate => Carbamoyl phosphate + Ornithine  (cytosol)
   Genes: PP_1000

36. ornithine cyclodeaminase, EC 4.3.1.12
   Ornithine => Ammonium + L-Proline  (cytosol)
   Genes: PP_3533 or PP_4431

37. Ornithine Decarboxylase, EC 4.1.1.17
   H+ + Ornithine => CO2 + Putrescine  (cytosol)
   Genes: 12633_00929

38. aminopeptidase pro gly, EC 3.4.11.2
   H2O + L-Prolinylglycine => Glycine + L-Proline  (cytosol)
   Genes: PP_0980 or PP_2017

39. arginine decarboxylase, EC 4.1.1.19
   L-Arginine + H+ => Agmatine + CO2  (compartment p)
   Genes: PP_0567

40. carbamoyl phosphate synthase glutamine hydrolysing, EC 6.3.5.5
   2 ATP + L-Glutamine + H2O + Bicarbonate => 2 ADP + Carbamoyl phosphate + L-Glutamate + 2 H+ + Phosphate  (cytosol)
   Genes: PP_4723 and PP_4724

41. 5 methylthioribose 1 phosphate isomerase, EC 5.3.1.23
   5-Methylthio-5-deoxy-D-ribose 1-phosphate <=> 5-Methylthio-5-deoxy-D-ribulose 1-phosphate  (cytosol)
   Genes: PP_1766

Subsystem: Arginine and proline metabolism